One subsystem of genome2 (anttonalberdi/metadeep), a genome-scale metabolic model of an organism or community that the file does not name: 3 reactions and 2 genes.
The model file names no subsystems; reactions are grouped by the subsystem or pathway that their identifiers have in BiGG, VMH, KEGG or MetaCyc, so a group may be only a fragment of its pathway.

reaction | equation | compartment | EC | gene rule | PMID
amylomaltase | maltohexaose + D-glucopyranose ⇌ maltopentaose + maltose | cytosol | - | NODE_42_length_169052_cov_52.594993_59 | -
amylomaltase | maltopentaose + D-glucopyranose ⇌ maltotetraose + maltose | cytosol | - | NODE_42_length_169052_cov_52.594993_59 | -
α-amylase | a (1→4)-α-D-glucan + H2O → a (1→4)-α-D-glucan | cytosol | - | NODE_356_length_60079_cov_43.987622_47 | -

Subsystem: Starch and sucrose metabolism